Reactions with no subsystem in Lactobacillus gasseri ATCC 33323 JCM 1131
Subsystem of EMBL GEMs Lactobacillus gasseri ATCC 33323 JCM 1131, a genome-scale metabolic model of Lactobacillus gasseri ATCC 33323 JCM 1131. It holds 8 reactions and 4 genes.

1. 3-ketoacyl-CoA thiolase (KAT4), EC 2.3.1.9
   3-Oxodecanoyl-CoA + CoA -> Acetyl-CoA + Octanoyl-CoA (n-C8:0CoA)  (cytosol)

2. Hydroxymethylglutaryl CoA synthase (ir) (HMGCOASi), EC 2.3.3.10
   Acetoacetyl-CoA + Acetyl-CoA + H2O -> CoA + H+ + Hydroxymethylglutaryl CoA  (cytosol)
   Genes: LGAS_RS06740 [WP_003646950_1]

3. Hydroxymethylglutaryl CoA reductase (ir) (HMGCOARi), EC 1.1.1.34
   2 H+ + 2 NADPH + Hydroxymethylglutaryl CoA -> CoA + 2 NADP+ + R Mevalonate  (cytosol)
   Genes: LGAS_RS06745 [WP_025012217_1]

4. 3-ketoacyl-CoA thiolase (KAT6), EC 2.3.1.9
   3-Oxotetradecanoyl-CoA + CoA -> Acetyl-CoA + Dodecanoyl-CoA (n-C12:0CoA)  (cytosol)

5. 3-ketoacyl-CoA thiolase (KAT7), EC 2.3.1.9
   3-Oxohexadecanoyl-CoA + CoA -> Acetyl-CoA + Tetradecanoyl-CoA (n-C14:0CoA)  (cytosol)

6. Nicotinate phosphoribosyltransferase (NCTPPRT)
   Nicotinate D-ribonucleotide + Diphosphate <-> H+ + Nicotinate + 5-Phospho-alpha-D-ribose 1-diphosphate  (cytosol)
   Genes: LGAS_RS07525 [WP_003646840_1]

7. Phosphoglycerate mutase (PGM_1), EC 5.4.2.12
   3-Phospho-D-glycerate <-> D-Glycerate 2-phosphate  (cytosol)
   Genes: LGAS_RS01605 [WP_003647802_1]

8. Biomass reaction (Growth)
   0.000215957 10-Formyltetrahydrofolate + 0.497466 L-Alanine + 0.000215957 S-Adenosyl-L-methionine + 0.286451 L-Arginine + 0.233442 L-Asparagine + 0.233442 L-Aspartate + 52.4155 ATP + 0.00504062 Calcium + 0.00504062 Chloride + 0.000557809 CoA + 9.68419e-05 Co2+ + 0.129292 CTP + 0.000686609 Cu2+ + 0.0886878 L-Cysteine + 0.0253397 DATP + 0.0261638 DCTP + 0.0261638 DGTP + 0.0253397 DTTP + 0.000215957 FAD + 0.00650293 Fe2+ + 0.00756142 Fe3+ + 0.254849 L-Glutamine + 0.254849 L-Glutamate + 0.59329 Glycine + 0.208303 GTP + 47.0666 H2O + 0.0917461 L-Histidine + 0.281354 L-Isoleucine + 0.189029 Potassium + 0.436303 L-Leucine + 0.332324 L-Lysine + 0.148832 L-Methionine + 0.00840103 Magnesium + 0.000215957 5,10-Methylenetetrahydrofolate + 0.000669178 Mn2+ + 9.68419e-05 Menaquinol 8 + 0.00177318 NAD+ + 0.000432883 NADP+ + 0.179414 L-Phenylalanine + 0.214074 L-Proline + 0.000215957 Pyridoxal 5'-phosphate + 0.000215957 Riboflavin + 0.208977 L-Serine + 0.004201 Sulfate + 0.000215957 5,6,7,8-Tetrahydrofolate + 0.000215957 Thiamine diphosphate + 0.245675 L-Threonine + 0.0550478 L-Tryptophan + 0.133541 L-Tyrosine + 0.0968419 Undecaprenyl-diphospho-N-acetylmuramoyl-(N-acetylglucosamine)-L-ala-D-glu-meso-2,6-diaminopimeloyl-D-ala-D-ala + 0.139553 UTP + 0.409798 L-Valine + 0.000330231 Zinc -> 52.2462 ADP + 52.2462 H+ + 52.242 Phosphate + 0.749462 Diphosphate  (cytosol)